Tyrosine metabolism in Prevotella ruminicola (strain ATCC 19189 / JCM 8958 / 23)
Subsystem of Path2Models BMID000000141980, a genome-scale metabolic model of Prevotella ruminicola (strain ATCC 19189 / JCM 8958 / 23). It holds 4 reactions and 6 genes.
The model assigns no subsystems; reactions are grouped by the KEGG pathway of their KEGG reaction, so a group may be only a fragment of its pathway. Arrows are two-way because the pipeline did not curate directions.

- 2-oxoglutarate + L-tyrosine zwitterion <=> 3-(4-hydroxyphenyl)pyruvate + L-glutamate in the intracellular. L-tyrosine:2-oxoglutarate aminotransferase (EC 2.6.1.1, 2.6.1.5, 2.6.1.57, 2.6.1.9), encoded by PRU_RS06740 [PRU_1300] or PRU_RS09905 [PRU_1914] or hisC [PRU_0388] or PRU_RS14915 [PRU_2906].
- H(+) + H2O + dioxygen + L-tyrosine zwitterion <=> H(+) + NH4(+) + 3-(4-hydroxyphenyl)pyruvate + hydrogen peroxide in the intracellular. L-Tyrosine:oxygen oxidoreductase (deaminating) (EC 1.4.3.2), encoded by hisC [PRU_0388] or PRU_RS06740 [PRU_1300] or PRU_RS09905 [PRU_1914] or PRU_RS14915 [PRU_2906].
- pyruvate + L-tyrosine zwitterion <=> 3-(4-hydroxyphenyl)pyruvate + L-alanine zwitterion in the intracellular. L-tyrosine:pyruvate aminotransferase (EC 2.6.1.58), encoded by hisC [PRU_0388] or PRU_RS06740 [PRU_1300] or PRU_RS09905 [PRU_1914] or PRU_RS14915 [PRU_2906].
- H(+) + S-adenosyl-L-homocysteine + Hordenine <=> S-adenosyl-L-methionine + N-methyltyraminium in the intracellular. R03943 (EC 2.1.1.-), encoded by PRU_RS05395 [PRU_1041] or rlmD [PRU_1513].

Genes: PRU_RS06740, PRU_RS09905, hisC, PRU_RS14915, PRU_RS05395, rlmD